One subsystem of Model Exported from COBRA Toolbox (emilpaulitz/PCM), a genome-scale metabolic model of an organism or community that the file does not name: 12 reactions and 1 gene.

reaction | equation | compartment | EC | gene rule | PMID
sucrose glucohydrolase | H2O, water + Sucrose + 0.44804 prot_standard → Glucose + D-Fructose | chloroplast | 3.2.1.10, 3.2.1.20, 3.2.1.26, 3.2.1.48 | - | -
galactosylglycerol galactohydrolase | H2O, water + 3-beta-D-Galactosyl-sn-glycerol + 0.44804 prot_standard → Glycerol + D-Galactose | chloroplast | 3.2.1.22 | - | -
D-galactose 1-epimerase; | D-Galactose + 0.44804 prot_standard → alpha-D-Galactose | chloroplast | 5.1.3.3 | - | -
ATP:alpha-D-galactose 1-phosphotransferase | Adenosine 5-triphosphate + H+, proton + alpha-D-Galactose + 0.44804 prot_standard → Adenosine 5-diphosphate + alpha-D-Galactose 1-phosphate | chloroplast | 2.7.1.6 | - | -
ATP:alpha-D-galactose 1-phosphotransferase (reversible) | Adenosine 5-diphosphate + alpha-D-Galactose 1-phosphate + 0.44804 prot_standard → Adenosine 5-triphosphate + H+, proton + alpha-D-Galactose | chloroplast | 2.7.1.6 | - | -
UTP:alpha-D-galactose-1-phosphate uridylyltransferase (reversible) | Diphosphate, Pyrophosphate + UDP-alpha-D-galactose + H+, proton + 0.44804 prot_standard → Uridine triphosphate + alpha-D-Galactose 1-phosphate | chloroplast | 2.7.7.10, 2.7.7.64 | - | -
UTP:alpha-D-galactose-1-phosphate uridylyltransferase | Uridine triphosphate + alpha-D-Galactose 1-phosphate + 0.44804 prot_standard → Diphosphate, Pyrophosphate + UDP-alpha-D-galactose + H+, proton | chloroplast | 2.7.7.10, 2.7.7.64 | - | -
UDP-glucose:alpha-D-galactose-1-phosphate uridylyltransferase (reversible) | UDP-alpha-D-galactose + 2 H+, proton + Glucose 1-phosphate + 0.44804 prot_standard → UDP-Glucose + alpha-D-Galactose 1-phosphate | chloroplast | 2.7.7.12 | - | -
UDP-glucose:alpha-D-galactose-1-phosphate uridylyltransferase | UDP-Glucose + alpha-D-Galactose 1-phosphate + 0.44804 prot_standard → UDP-alpha-D-galactose + 2 H+, proton + Glucose 1-phosphate | chloroplast | 2.7.7.12 | - | -
alpha-D-Glucose 1-phosphate 1,6-phosphomutase | 2 H+, proton + Glucose 1-phosphate + 0.11664 prot_G01280 → alpha-D-Glucose 6-phosphate | chloroplast | 5.4.2.2 | ATBla_1_5G50610 | -
alpha-D-Glucose 1-phosphate 1,6-phosphomutase (reversible) | alpha-D-Glucose 6-phosphate + 0.0395638 prot_G01280 → 2 H+, proton + Glucose 1-phosphate | chloroplast | 5.4.2.2 | ATBla_1_5G50610 | -
D-galactose 1-epimerase; (reversible) | alpha-D-Galactose + 0.44804 prot_standard → D-Galactose | chloroplast | 5.1.3.3 | - | -

Subsystem: Galactose metabolism